One subsystem of Ochrobactrum_A_rhizosphaerae_MAG_01_testmultiplegenomes (TheMEMOLab/SalmonMicrobialGenomeAtlas_SMGA), a genome-scale metabolic model of an organism or community that the file does not name: 13 reactions and 10 genes.
The model file names no subsystems; reactions are grouped by the subsystem or pathway that their identifiers have in BiGG, VMH, KEGG or MetaCyc, so a group may be only a fragment of its pathway.

reaction | equation | compartment | EC | gene rule | PMID
R04336 | l2a6o → H2O + H+ + 2,3,4,5-Tetrahydrodipicolinate | cytosol | 3.5.99.- | unknown gene | -
2 3 4 5 Tetrahydrodipicolinate NADP plus oxidoreductase | Nicotinamide adenine dinucleotide phosphate + 2,3,4,5-Tetrahydrodipicolinate ⇌ H+ + Nicotinamide adenine dinucleotide phosphate - reduced + 2,3-Dihydrodipicolinate | cytosol | 1.3.1.26 | Ochrobactrum_A_rhizosphaerae_MAG_01__testmultiplegenomes.RAST.CDS.4103 | -
2 3 4 5 tetrahydrodipicolinate NAD plus 4 oxidoreductase | H2O + Nicotinamide adenine dinucleotide + 2,3,4,5-Tetrahydrodipicolinate ⇌ H+ + Nicotinamide adenine dinucleotide - reduced + 2,3-Dihydrodipicolinate | cytosol | 1.17.1.8 | Ochrobactrum_A_rhizosphaerae_MAG_01__testmultiplegenomes.RAST.CDS.4103 | -
2 3 4 5 tetrahydrodipicolinate NADP plus 4 oxidoreductase | H2O + Nicotinamide adenine dinucleotide phosphate + 2,3,4,5-Tetrahydrodipicolinate ⇌ H+ + Nicotinamide adenine dinucleotide phosphate - reduced + 2,3-Dihydrodipicolinate | cytosol | - | Ochrobactrum_A_rhizosphaerae_MAG_01__testmultiplegenomes.RAST.CDS.4103 | -
L aspartate 4 semialdehyde hydro lyase adding pyruvate and cyclizing 2S 4S 4 hydroxy 2 3 4 5 tetrahydrodipicolinate forming | Pyruvate + L-Aspartate 4-semialdehyde ⇌ H2O + H+ + 2,3-Dihydrodipicolinate | cytosol | 4.3.3.7 | Ochrobactrum_A_rhizosphaerae_MAG_01__testmultiplegenomes.RAST.CDS.657 or Ochrobactrum_A_rhizosphaerae_MAG_01__testmultiplegenomes.RAST.CDS.4132 | -
Succinyl CoA 2 3 4 5 tetrahydropyridine 2 6 dicarboxylate N succinyltransferase | H2O + Succinyl-CoA + 2,3,4,5-Tetrahydrodipicolinate → Coenzyme A + N-Succinyl-2-L-amino-6-oxoheptanedioate | cytosol | 2.3.1.117 | Ochrobactrum_A_rhizosphaerae_MAG_01__testmultiplegenomes.RAST.CDS.1212 | -
N Succinyl L 2 6 diaminoheptanedioate 2 oxoglutarate amino transferase | L-Glutamate + N-Succinyl-2-L-amino-6-oxoheptanedioate → 2-Oxoglutarate + N-Succinyl-LL-2,6-diaminoheptanedioate | cytosol | 2.6.1.17 | unknown gene | -
L 2 aminoadipate 2 oxoglutarate aminotransferase | 2-Oxoglutarate + L 2 Aminoadipate ⇌ L-Glutamate + 2 Oxoadipate | cytosol | 2.6.1.39 | Ochrobactrum_A_rhizosphaerae_MAG_01__testmultiplegenomes.RAST.CDS.3582 | -
N Succinyl LL 2 6 diaminoheptanedioate amidohydrolase | H2O + N-Succinyl-LL-2,6-diaminoheptanedioate ⇌ Succinate + LL-2,6-Diaminoheptanedioate | cytosol | 3.5.1.18 | Ochrobactrum_A_rhizosphaerae_MAG_01__testmultiplegenomes.RAST.CDS.1216 | -
LL 2 6 Diaminoheptanedioate 2 epimerase | LL-2,6-Diaminoheptanedioate ⇌ 26dap_M | cytosol | 5.1.1.7 | Ochrobactrum_A_rhizosphaerae_MAG_01__testmultiplegenomes.RAST.CDS.1482 | -
meso 2 6 diaminoheptanedioate carboxy lyase L lysine forming | H+ + 26dap_M → CO2 + L-Lysine | cytosol | 4.1.1.20 | Ochrobactrum_A_rhizosphaerae_MAG_01__testmultiplegenomes.RAST.CDS.1404 | -
UDP N acetylmuramoyl L alanyl D glutamate L meso 2 6 diaminoheptanedioate gamma ligase ADP forming | ATP + 26dap_M + UDP-N-acetylmuramoyl-L-alanyl-D-glutamate → H+ + ADP + Phosphate + UDP-N-acetylmuramoyl-L-alanyl-D-gamma-glutamyl-meso-2,6-diaminopimelate | cytosol | 6.3.2.13 | Ochrobactrum_A_rhizosphaerae_MAG_01__testmultiplegenomes.RAST.CDS.2741 | -
UDP N acetylmuramoyl L alanyl D glutamyl meso 2 6 diaminoheptanedioate D alanyl D alanine ligaseADP forming | ATP + D-Alanyl-D-alanine + UDP-N-acetylmuramoyl-L-alanyl-D-gamma-glutamyl-meso-2,6-diaminopimelate → H+ + ADP + Phosphate + UDP-N-acetylmuramoyl-L-alanyl-D-glutamyl-meso-2,6-diaminopimeloyl-D-alanyl-D-alanine | cytosol | 6.3.2.10, 6.3.2.15 | Ochrobactrum_A_rhizosphaerae_MAG_01__testmultiplegenomes.RAST.CDS.2742 | -

Genes: Ochrobactrum_A_rhizosphaerae_MAG_01__testmultiplegenomes.RAST.CDS.1404, Ochrobactrum_A_rhizosphaerae_MAG_01__testmultiplegenomes.RAST.CDS.3582, Ochrobactrum_A_rhizosphaerae_MAG_01__testmultiplegenomes.RAST.CDS.1216, Ochrobactrum_A_rhizosphaerae_MAG_01__testmultiplegenomes.RAST.CDS.1482, Ochrobactrum_A_rhizosphaerae_MAG_01__testmultiplegenomes.RAST.CDS.2741, Ochrobactrum_A_rhizosphaerae_MAG_01__testmultiplegenomes.RAST.CDS.4103, Ochrobactrum_A_rhizosphaerae_MAG_01__testmultiplegenomes.RAST.CDS.1212, Ochrobactrum_A_rhizosphaerae_MAG_01__testmultiplegenomes.RAST.CDS.2742, Ochrobactrum_A_rhizosphaerae_MAG_01__testmultiplegenomes.RAST.CDS.657, Ochrobactrum_A_rhizosphaerae_MAG_01__testmultiplegenomes.RAST.CDS.4132

Subsystem: Lysine biosynthesis